C5-Branched dibasic acid metabolism in Streptococcus pneumoniae (strain Taiwan19F-14)
Subsystem of Path2Models BMID000000141024, a genome-scale metabolic model of Streptococcus pneumoniae (strain Taiwan19F-14). It holds 5 reactions and 8 genes.
The model assigns no subsystems; reactions are grouped by the KEGG pathway of their KEGG reaction, so a group may be only a fragment of its pathway. Arrows are two-way because the pipeline did not curate directions.

1. R03898 (MNXR15483_i), EC 4.2.1.35
   H2O + citraconate(2-) ⇌ D-erythro-3-methylmalate(2-)  (intracellular)
   Genes: SPT_0973

2. (2R,3S)-3-methylmalate:NAD+ oxidoreductase (MNXR14719_i), EC 1.1.1.85, 1.1.1.n5
   NADH(2-) + CO(2) + 2-oxobutanoate ⇌ D-erythro-3-methylmalate(2-) + NAD(+)  (intracellular)
   Genes: SPT_0971

3. (R)-2-Methylmalate hydro-lyase (MNXR7636_i), EC 4.2.1.35
   H2O + citraconate(2-) ⇌ D-citramalate(2-)  (intracellular)
   Genes: SPT_0973

4. pyruvate:pyruvate acetaldehydetransferase (decarboxylating) (MNXR392_i), EC 2.2.1.6, 4.1.3.18
   H(+) + 2 pyruvate ⇌ CO(2) + 2-acetyllactate  (intracellular)
   Genes: SPT_0481 or SPT_0482 or MetaCyc_GI07_477_MONOMER or MetaCyc_GI07_478_MONOMER

5. 2-Acetolactate carboxy-lyase (MNXR391_i), EC 4.1.1.5
   H(+) + 2-acetyllactate ⇌ CO(2) + (R)-acetoin  (intracellular)
   Genes: SPT_0882 or MetaCyc_GI07_862_MONOMER

Genes: SPT_0973, SPT_0971, SPT_0481, SPT_0482, MetaCyc_GI07_477_MONOMER, MetaCyc_GI07_478_MONOMER, SPT_0882, MetaCyc_GI07_862_MONOMER